One subsystem of Phycisphaera-mikurensis (paromita98/RECONSTRUCTION-OF-GENOME-SCALE-METABOLIC-MODEL), a genome-scale metabolic model of Phycisphaera mikurensis: 3 reactions and 3 genes.

- Acetyl-CoA + carboxybiotin => Malonyl-CoA + BIOT in the cytosol. Acetyl-CoA carbon-dioxide ligase (EC 2.1.3.15), encoded by NC_017080_1_1260797_1259979 and NC_017080_1_654423_653443.
- ATP + H2CO3 + Holo-[carboxylase] => H+ + ADP + Phosphate + Carboxybiotin-carboxyl-carrier protein in the cytosol. biotin-carboxyl-carrier-protein:carbon-dioxide ligase (ADP-forming) (EC 6.3.4.14), encoded by NC_017080_1_2480058_2478727.
- Acetyl-CoA + Carboxybiotin-carboxyl-carrier protein => Malonyl-CoA + Holo-[carboxylase] in the cytosol. Acetyl-CoA:carbon-dioxide ligase (ADP-forming) (EC 2.1.3.15), encoded by NC_017080_1_1260797_1259979 and NC_017080_1_654423_653443.

Genes: NC_017080_1_1260797_1259979, NC_017080_1_654423_653443, NC_017080_1_2480058_2478727

Subsystem: biotin-carboxyl carrier protein assembly